# Fatty acid metabolism - Ketobacter alkanivorans
KEGG pathway kak01212
Organism: Ketobacter alkanivorans (Prokaryotes > Bacteria > other Gammaproteobacteria > Ketobacter)
Genes are placed on KEGG's reference pathway by orthology. The organism may not use every step.
Class: Pathway map

Fatty acid biosynthesis, elongation (module M00083, complete in this genome)
(1) Acetyl-[acyl-carrier protein] + Malonyl-[acyl-carrier protein] => Acetoacetyl-[acp]. Acetyl-[acyl-carrier protein] + Malonyl-[acyl-carrier protein] <=> Acetoacetyl-[acp] + CO2 + Acyl-carrier protein (R04355, EC 2.3.1.179, 2.3.1.41). Catalysed by 3-oxoacyl-[acyl-carrier-protein] synthase I: Kalk_04485, Kalk_15605; 3-oxoacyl-[acyl-carrier-protein] synthase II: fabF (Kalk_20320).
(2) Acetoacetyl-[acp] => (3R)-3-Hydroxybutanoyl-[acyl-carrier protein]. (3R)-3-Hydroxybutanoyl-[acyl-carrier protein] + NADP+ <=> Acetoacetyl-[acp] + NADPH + H+ (R04533, EC 1.1.1.100). Catalysed by 3-oxoacyl-[acyl-carrier protein] reductase: fabG (Kalk_00705), Kalk_07515, Kalk_07995, fabG (Kalk_17625), Kalk_18545, fabG (Kalk_20310).
(3) (3R)-3-Hydroxybutanoyl-[acyl-carrier protein] => But-2-enoyl-[acyl-carrier protein]. (3R)-3-Hydroxybutanoyl-[acyl-carrier protein] <=> But-2-enoyl-[acyl-carrier protein] + H2O (R04428, EC 4.2.1.59). Catalysed by 3-hydroxyacyl-[acyl-carrier protein] dehydratase / trans-2-decenoyl-[acyl-carrier protein] isomerase: Kalk_04480; 3-hydroxyacyl-[acyl-carrier-protein] dehydratase: fabZ (Kalk_04535).
(4) But-2-enoyl-[acyl-carrier protein] => Butyryl-[acp]. Butyryl-[acp] + NAD+ <=> But-2-enoyl-[acyl-carrier protein] + NADH + H+ (R04429, EC 1.3.1.9). Catalysed by enoyl-[acyl-carrier protein] reductase / trans-2-enoyl-CoA reductase (NAD+): Kalk_07110.
(5) Butyryl-[acp] + Malonyl-[acyl-carrier protein] => 3-Oxohexanoyl-[acp]. Butyryl-[acp] + Malonyl-[acyl-carrier protein] <=> 3-Oxohexanoyl-[acp] + CO2 + Acyl-carrier protein (R04952, EC 2.3.1.179, 2.3.1.41). Catalysed by 3-oxoacyl-[acyl-carrier-protein] synthase I: Kalk_04485, Kalk_15605; 3-oxoacyl-[acyl-carrier-protein] synthase II: fabF.
(6) 3-Oxohexanoyl-[acp] => (3R)-3-Hydroxyhexanoyl-[acyl-carrier protein]. (3R)-3-Hydroxyhexanoyl-[acyl-carrier protein] + NADP+ <=> 3-Oxohexanoyl-[acp] + NADPH + H+ (R04953, EC 1.1.1.100). Catalysed by 3-oxoacyl-[acyl-carrier protein] reductase: fabG, Kalk_07515, Kalk_07995, Kalk_18545.
(7) (3R)-3-Hydroxyhexanoyl-[acyl-carrier protein] => trans-Hex-2-enoyl-[acp]. (3R)-3-Hydroxyhexanoyl-[acyl-carrier protein] <=> trans-Hex-2-enoyl-[acp] + H2O (R04954, EC 4.2.1.59). Catalysed by 3-hydroxyacyl-[acyl-carrier protein] dehydratase / trans-2-decenoyl-[acyl-carrier protein] isomerase: Kalk_04480; 3-hydroxyacyl-[acyl-carrier-protein] dehydratase: fabZ.
(8) trans-Hex-2-enoyl-[acp] => Hexanoyl-[acp]. Hexanoyl-[acp] + NAD+ <=> trans-Hex-2-enoyl-[acp] + NADH + H+ (R04955, EC 1.3.1.9). Catalysed by enoyl-[acyl-carrier protein] reductase / trans-2-enoyl-CoA reductase (NAD+): Kalk_07110.
(9) Hexanoyl-[acp] + Malonyl-[acyl-carrier protein] => 3-Oxooctanoyl-[acp]. Hexanoyl-[acp] + Malonyl-[acyl-carrier protein] <=> 3-Oxooctanoyl-[acp] + CO2 + Acyl-carrier protein (R04957, EC 2.3.1.179, 2.3.1.41). Catalysed by 3-oxoacyl-[acyl-carrier-protein] synthase I: Kalk_04485, Kalk_15605; 3-oxoacyl-[acyl-carrier-protein] synthase II: fabF.
(10) 3-Oxooctanoyl-[acp] => (3R)-3-Hydroxyoctanoyl-[acyl-carrier protein]. (3R)-3-Hydroxyoctanoyl-[acyl-carrier protein] + NADP+ <=> 3-Oxooctanoyl-[acp] + NADPH + H+ (R04536, EC 1.1.1.100). Catalysed by 3-oxoacyl-[acyl-carrier protein] reductase: fabG, Kalk_07515, Kalk_07995, Kalk_18545.
(11) (3R)-3-Hydroxyoctanoyl-[acyl-carrier protein] => trans-Oct-2-enoyl-[acp]. (3R)-3-Hydroxyoctanoyl-[acyl-carrier protein] <=> trans-Oct-2-enoyl-[acp] + H2O (R04537, EC 4.2.1.59). Catalysed by 3-hydroxyacyl-[acyl-carrier protein] dehydratase / trans-2-decenoyl-[acyl-carrier protein] isomerase: Kalk_04480; 3-hydroxyacyl-[acyl-carrier-protein] dehydratase: fabZ.
(12) trans-Oct-2-enoyl-[acp] => Octanoyl-[acp]. Octanoyl-[acp] + NAD+ <=> trans-Oct-2-enoyl-[acp] + NADH + H+ (R04958, EC 1.3.1.9). Catalysed by enoyl-[acyl-carrier protein] reductase / trans-2-enoyl-CoA reductase (NAD+): Kalk_07110.
(13) Octanoyl-[acp] + Malonyl-[acyl-carrier protein] => 3-Oxodecanoyl-[acp]. Octanoyl-[acp] + Malonyl-[acyl-carrier protein] <=> 3-Oxodecanoyl-[acp] + CO2 + Acyl-carrier protein (R04960, EC 2.3.1.179, 2.3.1.41). Catalysed by 3-oxoacyl-[acyl-carrier-protein] synthase I: Kalk_04485, Kalk_15605; 3-oxoacyl-[acyl-carrier-protein] synthase II: fabF.
(14) 3-Oxodecanoyl-[acp] => (3R)-3-Hydroxydecanoyl-[acyl-carrier protein]. (3R)-3-Hydroxydecanoyl-[acyl-carrier protein] + NADP+ <=> 3-Oxodecanoyl-[acp] + NADPH (R04534, EC 1.1.1.100). Catalysed by 3-oxoacyl-[acyl-carrier protein] reductase: fabG, Kalk_07515, Kalk_07995, Kalk_18545.
(15) (3R)-3-Hydroxydecanoyl-[acyl-carrier protein] => trans-Dec-2-enoyl-[acp]. (3R)-3-Hydroxydecanoyl-[acyl-carrier protein] <=> trans-Dec-2-enoyl-[acp] + H2O (R04535, EC 4.2.1.59). Catalysed by 3-hydroxyacyl-[acyl-carrier protein] dehydratase / trans-2-decenoyl-[acyl-carrier protein] isomerase: Kalk_04480; 3-hydroxyacyl-[acyl-carrier-protein] dehydratase: fabZ.
(16) trans-Dec-2-enoyl-[acp] => Decanoyl-[acp]. Decanoyl-[acp] + NAD+ <=> trans-Dec-2-enoyl-[acp] + NADH + H+ (R04961, EC 1.3.1.9). Catalysed by enoyl-[acyl-carrier protein] reductase / trans-2-enoyl-CoA reductase (NAD+): Kalk_07110.
(17) Decanoyl-[acp] + Malonyl-[acyl-carrier protein] => 3-Oxododecanoyl-[acp]. Decanoyl-[acp] + Malonyl-[acyl-carrier protein] <=> 3-Oxododecanoyl-[acp] + CO2 + Acyl-carrier protein (R04963, EC 2.3.1.179, 2.3.1.41). Catalysed by 3-oxoacyl-[acyl-carrier-protein] synthase I: Kalk_04485, Kalk_15605; 3-oxoacyl-[acyl-carrier-protein] synthase II: fabF.
(18) 3-Oxododecanoyl-[acp] => (3R)-3-Hydroxydodecanoyl-[acyl-carrier protein]. (3R)-3-Hydroxydodecanoyl-[acyl-carrier protein] + NADP+ <=> 3-Oxododecanoyl-[acp] + NADPH + H+ (R04964, EC 1.1.1.100). Catalysed by 3-oxoacyl-[acyl-carrier protein] reductase: fabG, Kalk_07515, Kalk_07995, Kalk_18545.
(19) (3R)-3-Hydroxydodecanoyl-[acyl-carrier protein] => trans-Dodec-2-enoyl-[acp]. (3R)-3-Hydroxydodecanoyl-[acyl-carrier protein] <=> trans-Dodec-2-enoyl-[acp] + H2O (R04965, EC 4.2.1.59). Catalysed by 3-hydroxyacyl-[acyl-carrier protein] dehydratase / trans-2-decenoyl-[acyl-carrier protein] isomerase: Kalk_04480; 3-hydroxyacyl-[acyl-carrier-protein] dehydratase: fabZ.
(20) trans-Dodec-2-enoyl-[acp] => Dodecanoyl-[acyl-carrier protein]. Dodecanoyl-[acyl-carrier protein] + NAD+ <=> trans-Dodec-2-enoyl-[acp] + NADH + H+ (R04724, EC 1.3.1.9). Catalysed by enoyl-[acyl-carrier protein] reductase / trans-2-enoyl-CoA reductase (NAD+): Kalk_07110.
(21) Dodecanoyl-[acyl-carrier protein] + Malonyl-[acyl-carrier protein] => 3-Oxotetradecanoyl-[acp]. Dodecanoyl-[acyl-carrier protein] + Malonyl-[acyl-carrier protein] <=> 3-Oxotetradecanoyl-[acp] + CO2 + Acyl-carrier protein (R04726, EC 2.3.1.179, 2.3.1.41). Catalysed by 3-oxoacyl-[acyl-carrier-protein] synthase I: Kalk_04485, Kalk_15605; 3-oxoacyl-[acyl-carrier-protein] synthase II: fabF.
(22) 3-Oxotetradecanoyl-[acp] => (3R)-3-Hydroxytetradecanoyl-[acyl-carrier protein]. (3R)-3-Hydroxytetradecanoyl-[acyl-carrier protein] + NADP+ <=> 3-Oxotetradecanoyl-[acp] + NADPH + H+ (R04566, EC 1.1.1.100). Catalysed by 3-oxoacyl-[acyl-carrier protein] reductase: fabG, Kalk_07515, Kalk_07995, Kalk_18545.
(23) (3R)-3-Hydroxytetradecanoyl-[acyl-carrier protein] => trans-Tetradec-2-enoyl-[acp]. (3R)-3-Hydroxytetradecanoyl-[acyl-carrier protein] <=> trans-Tetradec-2-enoyl-[acp] + H2O (R04568, EC 4.2.1.59). Catalysed by 3-hydroxyacyl-[acyl-carrier protein] dehydratase / trans-2-decenoyl-[acyl-carrier protein] isomerase: Kalk_04480; 3-hydroxyacyl-[acyl-carrier-protein] dehydratase: fabZ.
(24) trans-Tetradec-2-enoyl-[acp] => Tetradecanoyl-[acp]. Tetradecanoyl-[acp] + NAD+ <=> trans-Tetradec-2-enoyl-[acp] + NADH + H+ (R04966, EC 1.3.1.9). Catalysed by enoyl-[acyl-carrier protein] reductase / trans-2-enoyl-CoA reductase (NAD+): Kalk_07110.
(25) Tetradecanoyl-[acp] + Malonyl-[acyl-carrier protein] => 3-Oxohexadecanoyl-[acp]. Tetradecanoyl-[acp] + Malonyl-[acyl-carrier protein] <=> 3-Oxohexadecanoyl-[acp] + CO2 + Acyl-carrier protein (R04968, EC 2.3.1.179, 2.3.1.41). Catalysed by 3-oxoacyl-[acyl-carrier-protein] synthase I: Kalk_04485, Kalk_15605; 3-oxoacyl-[acyl-carrier-protein] synthase II: fabF.
(26) 3-Oxohexadecanoyl-[acp] => (3R)-3-Hydroxypalmitoyl-[acyl-carrier protein]. (3R)-3-Hydroxypalmitoyl-[acyl-carrier protein] + NADP+ <=> 3-Oxohexadecanoyl-[acp] + NADPH + H+ (R04543, EC 1.1.1.100). Catalysed by 3-oxoacyl-[acyl-carrier protein] reductase: fabG, Kalk_07515, Kalk_07995, Kalk_18545.
(27) (3R)-3-Hydroxypalmitoyl-[acyl-carrier protein] => trans-Hexadec-2-enoyl-[acp]. (3R)-3-Hydroxypalmitoyl-[acyl-carrier protein] <=> trans-Hexadec-2-enoyl-[acp] + H2O (R04544, EC 4.2.1.59). Catalysed by 3-hydroxyacyl-[acyl-carrier protein] dehydratase / trans-2-decenoyl-[acyl-carrier protein] isomerase: Kalk_04480; 3-hydroxyacyl-[acyl-carrier-protein] dehydratase: fabZ.
(28) trans-Hexadec-2-enoyl-[acp] => Hexadecanoyl-[acp]. Hexadecanoyl-[acp] + NAD+ <=> trans-Hexadec-2-enoyl-[acp] + NADH + H+ (R04969, EC 1.3.1.9). Catalysed by enoyl-[acyl-carrier protein] reductase / trans-2-enoyl-CoA reductase (NAD+): Kalk_07110.

beta-Oxidation (module M00087, complete in this genome)
(1) Palmitoyl-CoA => trans-Hexadec-2-enoyl-CoA. Palmitoyl-CoA + FAD <=> trans-Hexadec-2-enoyl-CoA + FADH2 (R01279, EC 1.3.8.7, 1.3.8.8). Catalysed by acyl-CoA dehydrogenase: Kalk_00710, Kalk_05365, Kalk_07085, Kalk_08090, Kalk_09460, Kalk_18595, Kalk_20485, Kalk_20970; long-chain-acyl-CoA dehydrogenase: Kalk_03585, Kalk_11455.
(2) trans-Hexadec-2-enoyl-CoA <=> (S)-3-Hydroxyhexadecanoyl-CoA. (S)-3-Hydroxyhexadecanoyl-CoA <=> trans-Hexadec-2-enoyl-CoA + H2O (R04738, EC 4.2.1.17). Catalysed by 3-hydroxyacyl-CoA dehydrogenase / enoyl-CoA hydratase / 3-hydroxybutyryl-CoA epimerase: Kalk_19160; 3-hydroxyacyl-CoA dehydrogenase / enoyl-CoA hydratase / 3-hydroxybutyryl-CoA epimerase / enoyl-CoA isomerase: Kalk_03895.
(3) (S)-3-Hydroxyhexadecanoyl-CoA <=> 3-Oxopalmitoyl-CoA. (S)-3-Hydroxyhexadecanoyl-CoA + NAD+ <=> 3-Oxopalmitoyl-CoA + NADH + H+ (R04737, EC 1.1.1.35). Catalysed by 3-hydroxyacyl-CoA dehydrogenase / enoyl-CoA hydratase / 3-hydroxybutyryl-CoA epimerase: Kalk_19160; 3-hydroxyacyl-CoA dehydrogenase / enoyl-CoA hydratase / 3-hydroxybutyryl-CoA epimerase / enoyl-CoA isomerase: Kalk_03895.
(4) 3-Oxopalmitoyl-CoA <=> Tetradecanoyl-CoA + Acetyl-CoA. Tetradecanoyl-CoA + Acetyl-CoA <=> CoA + 3-Oxopalmitoyl-CoA (R03991, EC 2.3.1.16). Catalysed by acetyl-CoA acyltransferase: Kalk_03395, Kalk_07750, Kalk_07780, Kalk_03890.
(5) Tetradecanoyl-CoA => trans-Tetradec-2-enoyl-CoA. Tetradecanoyl-CoA + FAD <=> trans-Tetradec-2-enoyl-CoA + FADH2 (R03990, EC 1.3.8.7, 1.3.8.8). Catalysed by acyl-CoA dehydrogenase: Kalk_00710, Kalk_05365, Kalk_07085, Kalk_08090, Kalk_09460, Kalk_18595, Kalk_20485, Kalk_20970; long-chain-acyl-CoA dehydrogenase: Kalk_03585, Kalk_11455.
(6) trans-Tetradec-2-enoyl-CoA <=> (S)-3-Hydroxytetradecanoyl-CoA. (S)-3-Hydroxytetradecanoyl-CoA <=> trans-Tetradec-2-enoyl-CoA + H2O (R04740, EC 4.2.1.17). Catalysed by 3-hydroxyacyl-CoA dehydrogenase / enoyl-CoA hydratase / 3-hydroxybutyryl-CoA epimerase: Kalk_19160; 3-hydroxyacyl-CoA dehydrogenase / enoyl-CoA hydratase / 3-hydroxybutyryl-CoA epimerase / enoyl-CoA isomerase: Kalk_03895.
(7) (S)-3-Hydroxytetradecanoyl-CoA <=> 3-Oxotetradecanoyl-CoA. (S)-3-Hydroxytetradecanoyl-CoA + NAD+ <=> 3-Oxotetradecanoyl-CoA + NADH (R04739, EC 1.1.1.35). Catalysed by 3-hydroxyacyl-CoA dehydrogenase / enoyl-CoA hydratase / 3-hydroxybutyryl-CoA epimerase: Kalk_19160; 3-hydroxyacyl-CoA dehydrogenase / enoyl-CoA hydratase / 3-hydroxybutyryl-CoA epimerase / enoyl-CoA isomerase: Kalk_03895.
(8) 3-Oxotetradecanoyl-CoA <=> Lauroyl-CoA + Acetyl-CoA. Lauroyl-CoA + Acetyl-CoA <=> CoA + 3-Oxotetradecanoyl-CoA (R03858, EC 2.3.1.16). Catalysed by acetyl-CoA acyltransferase: Kalk_03395, Kalk_07750, Kalk_07780, Kalk_03890.
(9) Lauroyl-CoA => 2-trans-Dodecenoyl-CoA. Lauroyl-CoA + FAD <=> 2-trans-Dodecenoyl-CoA + FADH2 (R03857, EC 1.3.8.7, 1.3.8.8). Catalysed by acyl-CoA dehydrogenase: Kalk_00710, Kalk_05365, Kalk_07085, Kalk_08090, Kalk_09460, Kalk_18595, Kalk_20485, Kalk_20970; long-chain-acyl-CoA dehydrogenase: Kalk_03585, Kalk_11455.
(10) 2-trans-Dodecenoyl-CoA <=> (S)-3-Hydroxydodecanoyl-CoA. (S)-3-Hydroxydodecanoyl-CoA <=> 2-trans-Dodecenoyl-CoA + H2O (R04170, EC 4.2.1.17). Catalysed by 3-hydroxyacyl-CoA dehydrogenase / enoyl-CoA hydratase / 3-hydroxybutyryl-CoA epimerase: Kalk_19160; 3-hydroxyacyl-CoA dehydrogenase / enoyl-CoA hydratase / 3-hydroxybutyryl-CoA epimerase / enoyl-CoA isomerase: Kalk_03895.
(11) (S)-3-Hydroxydodecanoyl-CoA <=> 3-Oxododecanoyl-CoA. (S)-3-Hydroxydodecanoyl-CoA + NAD+ <=> 3-Oxododecanoyl-CoA + NADH + H+ (R04741, EC 1.1.1.35). Catalysed by 3-hydroxyacyl-CoA dehydrogenase / enoyl-CoA hydratase / 3-hydroxybutyryl-CoA epimerase: Kalk_19160; 3-hydroxyacyl-CoA dehydrogenase / enoyl-CoA hydratase / 3-hydroxybutyryl-CoA epimerase / enoyl-CoA isomerase: Kalk_03895.
(12) 3-Oxododecanoyl-CoA <=> Decanoyl-CoA + Acetyl-CoA. Decanoyl-CoA + Acetyl-CoA <=> CoA + 3-Oxododecanoyl-CoA (R04742, EC 2.3.1.16). Catalysed by acetyl-CoA acyltransferase: Kalk_03395, Kalk_07750, Kalk_07780, Kalk_03890.
(13) Decanoyl-CoA => trans-Dec-2-enoyl-CoA. Decanoyl-CoA + FAD <=> trans-Dec-2-enoyl-CoA + FADH2 (R04754, EC 1.3.8.7, 1.3.8.8). Catalysed by acyl-CoA dehydrogenase: Kalk_00710, Kalk_05365, Kalk_07085, Kalk_08090, Kalk_09460, Kalk_18595, Kalk_20485, Kalk_20970; long-chain-acyl-CoA dehydrogenase: Kalk_03585, Kalk_11455.
(14) trans-Dec-2-enoyl-CoA <=> (S)-Hydroxydecanoyl-CoA. (S)-Hydroxydecanoyl-CoA <=> trans-Dec-2-enoyl-CoA + H2O (R04744, EC 4.2.1.17). Catalysed by 3-hydroxyacyl-CoA dehydrogenase / enoyl-CoA hydratase / 3-hydroxybutyryl-CoA epimerase: Kalk_19160; 3-hydroxyacyl-CoA dehydrogenase / enoyl-CoA hydratase / 3-hydroxybutyryl-CoA epimerase / enoyl-CoA isomerase: Kalk_03895.
(15) (S)-Hydroxydecanoyl-CoA <=> 3-Oxodecanoyl-CoA. Reaction R04743. No gene is listed for this step.
(16) 3-Oxodecanoyl-CoA <=> Octanoyl-CoA + Acetyl-CoA. Octanoyl-CoA + Acetyl-CoA <=> CoA + 3-Oxodecanoyl-CoA (R03778, EC 2.3.1.16). Catalysed by acetyl-CoA acyltransferase: Kalk_03395, Kalk_07750, Kalk_07780, Kalk_03890.
(17) Octanoyl-CoA => trans-Oct-2-enoyl-CoA. Octanoyl-CoA + FAD <=> trans-Oct-2-enoyl-CoA + FADH2 (R03777, EC 1.3.8.7, 1.3.8.8). Catalysed by acyl-CoA dehydrogenase: Kalk_00710, Kalk_05365, Kalk_07085, Kalk_08090, Kalk_09460, Kalk_18595, Kalk_20485, Kalk_20970; long-chain-acyl-CoA dehydrogenase: Kalk_03585, Kalk_11455.
(18) trans-Oct-2-enoyl-CoA <=> (S)-3-Hydroxyoctanoyl-CoA. (S)-3-Hydroxyoctanoyl-CoA <=> trans-Oct-2-enoyl-CoA + H2O (R04746, EC 4.2.1.17). Catalysed by 3-hydroxyacyl-CoA dehydrogenase / enoyl-CoA hydratase / 3-hydroxybutyryl-CoA epimerase: Kalk_19160; 3-hydroxyacyl-CoA dehydrogenase / enoyl-CoA hydratase / 3-hydroxybutyryl-CoA epimerase / enoyl-CoA isomerase: Kalk_03895.
(19) (S)-3-Hydroxyoctanoyl-CoA <=> 3-Oxooctanoyl-CoA. (S)-3-Hydroxyoctanoyl-CoA + NAD+ <=> 3-Oxooctanoyl-CoA + NADH + H+ (R04745, EC 1.1.1.35). Catalysed by 3-hydroxyacyl-CoA dehydrogenase / enoyl-CoA hydratase / 3-hydroxybutyryl-CoA epimerase: Kalk_19160; 3-hydroxyacyl-CoA dehydrogenase / enoyl-CoA hydratase / 3-hydroxybutyryl-CoA epimerase / enoyl-CoA isomerase: Kalk_03895.
(20) 3-Oxooctanoyl-CoA <=> Hexanoyl-CoA + Acetyl-CoA. Hexanoyl-CoA + Acetyl-CoA <=> CoA + 3-Oxooctanoyl-CoA (R04747, EC 2.3.1.16). Catalysed by acetyl-CoA acyltransferase: Kalk_03395, Kalk_07750, Kalk_07780, Kalk_03890.
(21) Hexanoyl-CoA => trans-Hex-2-enoyl-CoA. Hexanoyl-CoA + FAD <=> trans-Hex-2-enoyl-CoA + FADH2 (R04751, EC 1.3.8.7, 1.3.8.8). Catalysed by acyl-CoA dehydrogenase: Kalk_00710, Kalk_05365, Kalk_07085, Kalk_08090, Kalk_09460, Kalk_18595, Kalk_20485, Kalk_20970; long-chain-acyl-CoA dehydrogenase: Kalk_03585, Kalk_11455.
(22) trans-Hex-2-enoyl-CoA <=> (S)-Hydroxyhexanoyl-CoA. (S)-Hydroxyhexanoyl-CoA <=> trans-Hex-2-enoyl-CoA + H2O (R04749, EC 4.2.1.17). Catalysed by 3-hydroxyacyl-CoA dehydrogenase / enoyl-CoA hydratase / 3-hydroxybutyryl-CoA epimerase: Kalk_19160; 3-hydroxyacyl-CoA dehydrogenase / enoyl-CoA hydratase / 3-hydroxybutyryl-CoA epimerase / enoyl-CoA isomerase: Kalk_03895.
(23) (S)-Hydroxyhexanoyl-CoA <=> 3-Oxohexanoyl-CoA. (S)-Hydroxyhexanoyl-CoA + NAD+ <=> 3-Oxohexanoyl-CoA + NADH + H+ (R04748, EC 1.1.1.35). Catalysed by 3-hydroxyacyl-CoA dehydrogenase / enoyl-CoA hydratase / 3-hydroxybutyryl-CoA epimerase: Kalk_19160; 3-hydroxyacyl-CoA dehydrogenase / enoyl-CoA hydratase / 3-hydroxybutyryl-CoA epimerase / enoyl-CoA isomerase: Kalk_03895.
(24) 3-Oxohexanoyl-CoA <=> Butanoyl-CoA + Acetyl-CoA. Acetyl-CoA + Butanoyl-CoA <=> CoA + 3-Oxohexanoyl-CoA (R01177, EC 2.3.1.16, 2.3.1.9). Catalysed by acetyl-CoA C-acetyltransferase: Kalk_02320, Kalk_03395, Kalk_04705, Kalk_07750, Kalk_07780, Kalk_10745, Kalk_18550, Kalk_19155; acetyl-CoA acyltransferase: Kalk_03395, Kalk_07750, Kalk_07780, Kalk_03890.
(25) Butanoyl-CoA <=> Crotonoyl-CoA. Butanoyl-CoA + FAD <=> FADH2 + Crotonoyl-CoA (R01175, EC 1.3.8.7). Catalysed by acyl-CoA dehydrogenase: Kalk_00710, Kalk_05365, Kalk_07085, Kalk_08090, Kalk_09460, Kalk_18595, Kalk_20485, Kalk_20970.
(26) Crotonoyl-CoA <=> (S)-3-Hydroxybutanoyl-CoA. (S)-3-Hydroxybutanoyl-CoA <=> Crotonoyl-CoA + H2O (R03026, EC 4.2.1.17). Catalysed by 3-hydroxyacyl-CoA dehydrogenase / enoyl-CoA hydratase / 3-hydroxybutyryl-CoA epimerase: Kalk_19160; 3-hydroxyacyl-CoA dehydrogenase / enoyl-CoA hydratase / 3-hydroxybutyryl-CoA epimerase / enoyl-CoA isomerase: Kalk_03895.
(27) (S)-3-Hydroxybutanoyl-CoA <=> Acetoacetyl-CoA. (S)-3-Hydroxybutanoyl-CoA + NAD+ <=> Acetoacetyl-CoA + NADH + H+ (R01975, EC 1.1.1.35). Catalysed by 3-hydroxyacyl-CoA dehydrogenase / enoyl-CoA hydratase / 3-hydroxybutyryl-CoA epimerase: Kalk_19160; 3-hydroxyacyl-CoA dehydrogenase / enoyl-CoA hydratase / 3-hydroxybutyryl-CoA epimerase / enoyl-CoA isomerase: Kalk_03895.
(28) Acetoacetyl-CoA <=> Acetyl-CoA. 2 Acetyl-CoA <=> CoA + Acetoacetyl-CoA (R00238, EC 2.3.1.16, 2.3.1.9). Catalysed by acetyl-CoA C-acetyltransferase: Kalk_02320, Kalk_03395, Kalk_04705, Kalk_07750, Kalk_07780, Kalk_10745, Kalk_18550, Kalk_19155; acetyl-CoA acyltransferase: Kalk_03395, Kalk_07750, Kalk_07780, Kalk_03890.

Fatty acid biosynthesis, initiation (module M00082, complete in this genome)
(1) Acetyl-CoA => Malonyl-CoA. ATP + Acetyl-CoA + HCO3- <=> ADP + Orthophosphate + Malonyl-CoA (R00742, EC 6.4.1.2). Catalysed by acetyl-CoA carboxylase, biotin carboxylase subunit: accC (Kalk_15430); acetyl-CoA carboxylase carboxyl transferase subunit alpha: Kalk_04510; acetyl-CoA carboxylase carboxyl transferase subunit beta: Kalk_01605; acetyl-CoA carboxylase biotin carboxyl carrier protein: accB (Kalk_15435).
(2) Malonyl-CoA => Malonyl-[acyl-carrier protein]. Malonyl-CoA + Acyl-carrier protein <=> CoA + Malonyl-[acyl-carrier protein] (R01626, EC 2.3.1.39). Catalysed by [acyl-carrier-protein] S-malonyltransferase: fabD (Kalk_20305).
(3) From the substrate of step 1: Acetyl-CoA => Acetyl-[acyl-carrier protein]. Reaction R01624. No gene is listed for this step.
(4) Acetyl-[acyl-carrier protein] + Malonyl-[acyl-carrier protein] => Acetoacetyl-[acp]. Reaction R04355 (Kalk_04485, Kalk_15605, fabF), as in step 1 of module M00083.
* Alternative to steps 3-4: Acetyl-CoA + Malonyl-[acyl-carrier protein] => Acetoacetyl-[acp]. Acetyl-CoA + Malonyl-[acyl-carrier protein] <=> Acetoacetyl-[acp] + CoA + CO2 (R10707, EC 2.3.1.180). Catalysed by 3-oxoacyl-[acyl-carrier-protein] synthase III: Kalk_07985, Kalk_08000, Kalk_10380; acetoacetyl-[acyl-carrier protein] synthase: Kalk_04710.

Further reactions
* Hexadecanoic acid => Palmitoyl-CoA. ATP + Hexadecanoic acid + CoA <=> AMP + Palmitoyl-CoA + Diphosphate (R01280, EC 6.2.1.3). Catalysed by long-chain-fatty-acid---CoA ligase: Kalk_01805, Kalk_14795, Kalk_15980, Kalk_20570.
* Hexadecanoyl-[acp] => 3-Oxostearoyl-[acp]. Hexadecanoyl-[acp] + Malonyl-[acyl-carrier protein] <=> 3-Oxostearoyl-[acp] + Acyl-carrier protein + CO2 (R07762, EC 2.3.1.179, 2.3.1.41). Catalysed by 3-oxoacyl-[acyl-carrier-protein] synthase I: Kalk_04485, Kalk_15605; 3-oxoacyl-[acyl-carrier-protein] synthase II: fabF.
* 3-Oxostearoyl-[acp] => (3R)-3-Hydroxyoctadecanoyl-[acyl-carrier protein]. 3-Oxostearoyl-[acp] + NADPH + H+ <=> (3R)-3-Hydroxyoctadecanoyl-[acyl-carrier protein] + NADP+ (R07763, EC 1.1.1.100). Catalysed by 3-oxoacyl-[acyl-carrier protein] reductase: fabG, Kalk_07515, Kalk_07995, Kalk_18545.
* (3R)-3-Hydroxyoctadecanoyl-[acyl-carrier protein] => (2E)-Octadecenoyl-[acp]. (3R)-3-Hydroxyoctadecanoyl-[acyl-carrier protein] <=> (2E)-Octadecenoyl-[acp] + H2O (R07764, EC 2.3.1.-, 4.2.1.-). Catalysed by 3-hydroxyacyl-[acyl-carrier-protein] dehydratase: fabZ.
* Links Stearoyl-CoA and Oleoyl-CoA. Stearoyl-CoA + 2 Ferrocytochrome b5 + Oxygen + 2 H+ <=> Oleoyl-CoA + 2 Ferricytochrome b5 + 2 H2O (R02222, EC 1.14.19.1). Catalysed by stearoyl-CoA desaturase (Delta-9 desaturase): Kalk_03390.
* Links Stearoyl-CoA and Oleoyl-CoA. Stearoyl-CoA + NADPH + H+ + Oxygen <=> Oleoyl-CoA + NADP+ + 2 H2O (R12048, EC 1.14.19.-). Catalysed by NADPH-dependent stearoyl-CoA 9-desaturase: Kalk_05135, Kalk_19525; stearoyl-CoA 9-desaturase NADPH oxidoreductase: Kalk_05130, Kalk_19520.

Modules complete in this genome
* beta-Oxidation, acyl-CoA synthesis (M00086)
* Fatty acid biosynthesis, initiation (M00082)
* Fatty acid biosynthesis, elongation (M00083)
* beta-Oxidation (M00087)
